Exchange in an organism or community that the file does not name
Subsystem of 2015_09_22 (marichards/methanococcus), a genome-scale metabolic model of an organism or community that the file does not name. It holds 57 reactions.

1. GramNegativeBiomass auto biomass (biomass0)
   0.246697 L-Arginine [cytosol] + 0.00309647 CoA [cytosol] + 0.127801 L-Methionine [cytosol] + 35.5403 H2O [cytosol] + 0.427934 L-Alanine [cytosol] + 0.211073 L-Threonine [cytosol] + 0.00309647 NADP [cytosol] + 0.00309647 Mg [cytosol] + 0.00309647 NAD [cytosol] + 0.00309647 Riboflavin [cytosol] + 40.1102 ATP [cytosol] + 0.200831 L-Aspartate [cytosol] + 0.50987 Glycine [cytosol] + 0.285438 L-Lysine [cytosol] + 0.179456 L-Serine [cytosol] + 0.00309647 Siroheme [cytosol] + 0.00309647 Fe2+ [cytosol] + 0.0841036 CTP [cytosol] + 0.135407 GTP [cytosol] + 0.00309647 Putrescine [cytosol] + 0.00309647 Spermidine [cytosol] + 0.219088 L-Glutamate [cytosol] + 0.219088 L-Glutamine [cytosol] + 0.0214393 dATP [cytosol] + 0.0761465 L-Cysteine [cytosol] + 0.0214393 TTP [cytosol] + 0.375389 L-Leucine [cytosol] + 0.00309647 K+ [cytosol] + 0.00309647 S-Adenosyl-L-methionine [cytosol] + Protein biosynthesis [cytosol] + 0.0908319 UTP [cytosol] + 0.120677 L-Tyrosine [cytosol] + DNA replication [cytosol] + 0.00309647 Co2+ [cytosol] + 0.200831 L-Asparagine [cytosol] + 0.0030965 H4MPT [cytosol] + 0.0030965 CoM [cytosol] + 0.00309647 FAD [cytosol] + 0.0472019 L-Tryptophan [cytosol] + 0.0106076 dCTP [cytosol] + 0.00309647 Pyridoxal phosphate [cytosol] + 0.184355 L-Proline [cytosol] + 0.00309647 TPP [cytosol] + 0.0030965 HTP [cytosol] + 0.0030965 Methanofuran [cytosol] + RNA transcription [cytosol] + 0.0030965 Coenzyme F420 [cytosol] + 0.241799 L-Isoleucine [cytosol] + 0.154519 L-Phenylalanine [cytosol] + 0.0106076 dGTP [cytosol] + 0.0792636 L-Histidine [cytosol] + 0.00309647 Cl- [cytosol] + 0.352233 L-Valine [cytosol] + 0.00309647 fe3 [cytosol] + 0.00309647 GSH [cytosol] + 0.00309647 Ca2+ [cytosol] + 0.00309647 Calomide [cytosol] + 0.00309647 ACP [cytosol] + 0.0030965 Factor F430 [cytosol] + 0.0030965 Coenzyme_F420-3[c0] [cytosol] + 0.0030965 Molybdenum [cytosol] + 0.0030965 Archaellin[e0] [extracellular] + 0.0030965 Selenoprotein [cytosol] + 0.0030965 Saturated_CDP-archaeol[c0] [cytosol] + 0.0030965 Saturated_Archaetidylserine[c0] [cytosol] → 40 H+ [cytosol] + 39.9969 Phosphate [cytosol] + 40 ADP [cytosol] + 0.484612 PPi [cytosol] + 0.00309647 Dimethylbenzimidazole [cytosol] + 0.00309647 apo-ACP [cytosol] + Biomass [cytosol] + 0.00309647 Cobinamide [cytosol]

Boundary reactions, extracellular, both ways: Mg; Phosphate; K+; Fe2+; Cl-; Co2+; Thiamin; fe3; H2O; CO2; Zn2+; Nicotinamide ribonucleotide; Cu2+; Mn2+; Ca2+; octadecenoate; NH3; H2S; Ni2+; Molybdenum; Flagellin[e0]; Selenate.

Boundary reactions, extracellular, leaves the system: H+; Nitrate; Na+; L-Proline; Taurine; BET; HYXN; Cytosine; Uracil; Urea; ddca; Spermine; Dephospho-CoA; Cobinamide; ocdca; Oxidized glutathione; Myristic acid; Methane; Acetate; N2; CO; PACT; 4-Hydroxyphenylacetate; Indoleacetate.

Boundary reactions, extracellular, closed by default: L-Glutamine; Formate; L-Alanine; D-Alanine.

Boundary reactions, cytosol, leaves the system: glycogen(n-1); Biomass.

Boundary reactions, extracellular, enters the system: H2.

Boundary reactions, cytosol, both ways: NDP-2-acetamino-2,4-dideoxy-5-O-methyl-hexos-5-ulo-1,5-pyranose[c0]; Membrane_lipid[c0]; tRNA(SeCys).